AAA028I14Balanced (celawson87/reverseEcology): Peptidoglycan Biosynthesis|Photorespiration (oxidative C2 cycle)|Glutamine synthetases|Peptidoglycan Biosynthesis 2|Glutamine, Glutamate, Aspartate and Asparagine Biosynthesis|Ammonia assimilation
Organism: an organism or community that the file does not name
3 reactions and 2 genes.

1. Undecaprenyl-diphospho-N-acetylmuramoyl-(N-acetylglucosamine)-, EC 6.3.1.2
   ATP + NH3 + Undecaprenyl-diphospho-N-acetylmuramoyl--N-acetylglucosamine-L-ala-D-glu-meso-2-6-diaminopimeloyl-D-ala-D-ala -> H+ + Phosphate + ADP + Undecaprenyl-diphospho-N-acetylmuramoyl-(N-acetylglucosamine)-L-alanyl-D-glutaminyl-meso-2,6-diaminopimeloyl-D-alanyl-D-alanine  (cytoplasm)
   Genes: kb|g.236166.CDS.70 or kb|g.236166.CDS.514

2. Undecaprenyl-diphospho-N-acetylmuramoyl-(N-acetylglucosamine)-, EC 6.3.1.2
   ATP + NH3 + Undecaprenyl-diphospho-N-acetylmuramoyl-(N-acetylglucosamine)-L-alanyl-gamma-D-glutamyl-L-lysyl-D-alanyl-D-alanine -> H+ + Phosphate + ADP + Undecaprenyl-diphospho-N-acetylmuramoyl-(N-acetylglucosamine)-L-alanyl-D-isoglutaminyl-L-lysyl-D-alanyl-D-alanine  (cytoplasm)
   Genes: kb|g.236166.CDS.70 or kb|g.236166.CDS.514

3. Undecaprenyl-diphospho-N-acetylmuramoyl-(N-acetylglucosamine)-, EC 6.3.1.2
   ATP + NH3 + Undecaprenyl-diphospho-N-acetylmuramoyl-(N-acetylglucosamine)-L-alanyl-D-glutamyl-L-lysyl-D-alanyl-D-alanine -> H+ + Phosphate + ADP + Undecaprenyl-diphospho-N-acetylmuramoyl-(N-acetylglucosamine)-L-alanyl-D-glutaminyl-L-lysyl-D-alanyl-D-alanine  (cytoplasm)
   Genes: kb|g.236166.CDS.70 or kb|g.236166.CDS.514

Genes: kb|g.236166.CDS.70, kb|g.236166.CDS.514